Tyrosine metabolism in Rickettsia typhi str. TH1527
Subsystem of Path2Models BMID000000140488, a genome-scale metabolic model of Rickettsia typhi str. TH1527. It holds 3 reactions and 1 gene.
The model assigns no subsystems; reactions are grouped by the KEGG pathway of their KEGG reaction, so a group may be only a fragment of its pathway. Arrows are two-way because the pipeline did not curate directions.

- 2-oxoglutarate + L-tyrosine zwitterion <=> 3-(4-hydroxyphenyl)pyruvate + L-glutamate in the intracellular. L-tyrosine:2-oxoglutarate aminotransferase (EC 2.6.1.1, 2.6.1.5, 2.6.1.57, 2.6.1.9), encoded by RTTH1527_00215.
- H(+) + H2O + dioxygen + L-tyrosine zwitterion <=> H(+) + NH4(+) + 3-(4-hydroxyphenyl)pyruvate + hydrogen peroxide in the intracellular. L-Tyrosine:oxygen oxidoreductase (deaminating) (EC 1.4.3.2), encoded by RTTH1527_00215.
- pyruvate + L-tyrosine zwitterion <=> 3-(4-hydroxyphenyl)pyruvate + L-alanine zwitterion in the intracellular. L-tyrosine:pyruvate aminotransferase (EC 2.6.1.58), encoded by RTTH1527_00215.